Pentose and glucuronate interconversions in Roseobacter denitrificans OCh 114
Subsystem of KBase model GCF_000014045.1, a genome-scale metabolic model of Roseobacter denitrificans OCh 114. It holds 10 reactions and 9 genes.
The model file names no subsystems; reactions are grouped by the subsystem or pathway that their identifiers have in BiGG, VMH, KEGG or MetaCyc, so a group may be only a fragment of its pathway.

reaction | equation | compartment | EC | gene rule | PMID
D-xylose aldose-ketose-isomerase | Xylose <-> D-Lyxulose | cytosol | 5.3.1.5 | RD1_RS17010 | -
ATP:D-xylulose 5-phosphotransferase | ATP + D-Lyxulose <-> ADP + H+ + D-Xylulose5-phosphate | cytosol | 2.7.1.17 | RD1_RS17005 | -
UTP:alpha-D-glucose-1-phosphate uridylyltransferase | UTP + Glucose-1-phosphate <-> PPi + UDP-glucose | cytosol | 2.7.7.9 | RD1_RS01750 | -
D-Galacturonate aldose-ketose-isomerase | D-Galacturonate <-> D-Tagaturonate | cytosol | 5.3.1.12 | RD1_RS13505 | -
2,5-dioxopentanoate:NADP+ 5-oxidoreductase | H2O + NADP + 2,5-Dioxopentanoate -> NADPH + 2-Oxoglutarate + 2 H+ | cytosol | 1.2.1.26, 1.2.1.3 | RD1_RS03865 | -
D-altronate hydro-lyase (2-dehydro-3-deoxy-D-gluconate-forming) | D-Altronate -> H2O + 2-keto-3-deoxygluconate | cytosol | 4.2.1.7 | RD1_RS03105 | -
D-Mannonate:NAD+ 5-oxidoreductase | NAD + D-Mannonate <-> NADH + H+ + D-Fructuronate | cytosol | 1.1.1.57 | RD1_RS13500 | -
D-glucuronate aldose-ketose-isomerase | Glucuronate <-> D-Fructuronate | cytosol | 5.3.1.12 | RD1_RS13505 | -
D-mannonate hydro-lyase | D-Mannonate -> H2O + 2-keto-3-deoxygluconate | cytosol | 4.2.1.8 | RD1_RS03060 | -
Ribitol:NAD+ 2-oxidoreductase | NAD + Ribitol <-> NADH + H+ + D-Ribulose | cytosol | 1.1.1.56 | RD1_RS16635 | -